KBase model GCF_000974425.1: Carotenoid biosynthesis
Organism: Spirosoma radiotolerans
3 reactions and 1 gene.
The model file names no subsystems; reactions are grouped by the subsystem or pathway that their identifiers have in BiGG, VMH, KEGG or MetaCyc, so a group may be only a fragment of its pathway.

1. Geranylgeranyl-diphosphate:geranylgeranyl-diphosphate geranylgeranyltransferase, EC 2.5.1.32, 2.5.1.99
   2 Geranylgeranyl diphosphate => PPi + H+ + Prephytoene diphosphate  (cytosol)
   Genes: SD10_RS23105

2. prephytoene diphosphate:geranylgeranyl-diphosphate geranylgeranyltransferase, EC 2.5.1.32
   Prephytoene diphosphate => PPi + H+ + 15-cis-Phytoene  (cytosol)
   Genes: SD10_RS23105

3. prephytoene diphosphate:geranylgeranyl-diphosphate geranylgeranyltransferase, EC 2.5.1.32
   Prephytoene diphosphate => PPi + H+ + Phytoene  (cytosol)
   Genes: SD10_RS23105